1033741.6 (emmamglass/ProbioticsAndWomensHealth): Carbon fixation in photosynthetic organisms
Organism: Microvirga massiliensis
5 reactions and 14 genes.
The model file names no subsystems; reactions are grouped by the subsystem or pathway that their identifiers have in BiGG, VMH, KEGG or MetaCyc, so a group may be only a fragment of its pathway.
Identifiers like apv:Apar_0129 are KEGG genes, often of other species, which seem to stand in for this genome's matching genes.

reaction | equation | compartment | EC | gene rule | PMID
Transketolase, Putative | D-fructose-6-phosphate + Glyceraldehyde3-phosphate <-> D-Erythrose4-phosphate + D-Xylulose5-phosphate | cytosol | 2.2.1.1 | apv:Apar_0129 or mico:GDR74_04075 or star:G3545_09830 or moc:BB934_30545 or moc:BB934_30570 or moc:BB934_30550 | -
Sedoheptulose 1,7-Bisphosphate D-Glyceraldehyde-3-Phosphate-Lyase | Glycerone-phosphate + D-Erythrose4-phosphate <-> Sedoheptulose 1,7-bisphosphate | cytosol | 4.1.2.-, 4.1.2.13 | mico:GDR74_11950 or bvv:BHK69_29550 or chel:AL346_03110 | -
D-fructose-6-phosphate D-erythrose-4-phosphate-lyase (adding phosphate, acetyl-phosphate-forming) | 6-O-phosphonato-beta-D-fructofuranose + Phosphate -> H2O + Acetylphosphate + D-Erythrose4-phosphate | cytosol | 4.1.2.22 | noh:G5V57_27130 | -
5-phosphoribulose kinase | ATP + D-Ribulose5-phosphate <-> ADP + H+ + D-Ribulose 1,5-bisphosphate | cytosol | 2.7.1.19 | brs:S23_54000 | -
3-phospho-D-glycerate carboxy-lyase (dimerizing) | H2O + CO2 + D-Ribulose 1,5-bisphosphate <-> 2 H+ + 2 3-Phosphoglycerate | cytosol | 4.1.1.39 | sphc:CVN68_12545 or bbt:BBta_0451 or brk:CWS35_19480 | -